One subsystem of KBase model GCF_000237145.1, a genome-scale metabolic model of Actinoplanes sp. SE50/110: 13 reactions and 11 genes.
The model file names no subsystems; reactions are grouped by the subsystem or pathway that their identifiers have in BiGG, VMH, KEGG or MetaCyc, so a group may be only a fragment of its pathway.

1. chorismate:L-glutamine aminotransferase, EC 2.6.1.85
   L-Glutamine + Chorismate ⇌ L-Glutamate + ADC  (cytosol)
   Genes: ACPL_RS00265 or ACPL_RS00265 or ACPL_RS21270
   KEGG R01716

2. 7,8-dihydropteroate:L-glutamate ligase (ADP-forming), EC 6.3.2.12, 6.3.2.17
   ATP + L-Glutamate + Dihydropteroate → ADP + Phosphate + H+ + Dihydrofolate  (cytosol)
   Genes: ACPL_RS06290
   KEGG R02237

3. Tetrahydrofolate:L-glutamate gamma-ligase (ADP-forming), EC 6.3.2.17
   ATP + L-Glutamate + Tetrahydrofolate → ADP + Phosphate + H+ + THF-L-glutamate  (cytosol)
   Genes: ACPL_RS06290
   KEGG R00942

4. 4-amino-4-deoxychorismate pyruvate-lyase, EC 4.1.3.38
   ADC → Pyruvate + H+ + ABEE  (cytosol)
   Genes: ACPL_RS38900
   KEGG R05553

5. 2-amino-4-hydroxy-6-hydroxymethyl-7,8-dihydropteridine-diphosphate:4-aminobenzoate 2-amino-4-hydroxydihydropteridine-6-methenyltransferase, EC 2.5.1.15
   ABEE + 2-Amino-4-hydroxy-6-hydroxymethyl-7-8-dihydropteridinediphosphate → PPi + H+ + Dihydropteroate  (cytosol)
   Genes: ACPL_RS39535
   KEGG R03067

6. 2-amino-4-hydroxy-6-hydroxymethyl-7,8-dihydropteridine:4-aminobenzoate 2-amino-4-hydroxydihydropteridine-6-methenyltransferase, EC 2.5.1.15
   ABEE + 6-hydroxymethyl dihydropterin ⇌ H2O + Dihydropteroate  (cytosol)
   Genes: ACPL_RS39535
   KEGG R03066

7. GTP 8,9-hydrolase, EC 3.5.4.16
   H2O + GTP → Formamidopyrimidine nucleoside triphosphate  (cytosol)
   Genes: ACPL_RS39580
   KEGG R00428

8. formamidopyrimidine nucleoside triphosphate amidohydrolase, EC 3.5.4.16
   H2O + Formamidopyrimidine nucleoside triphosphate ⇌ Formate + H+ + 2,5-Diaminopyrimidine nucleoside triphosphate  (cytosol)
   Genes: ACPL_RS39580
   KEGG R05046

9. 2,5-Diaminopyrimidine nucleoside triphosphate mutase, EC 3.5.4.16
   2,5-Diaminopyrimidine nucleoside triphosphate ⇌ 2,5-Diamino-6-(5'-triphosphoryl-3',4'-trihydroxy-2'-oxopentyl)- amino-4-oxopyrimidine  (cytosol)
   Genes: ACPL_RS39580
   KEGG R05048

10. 2-Amino-4-hydroxy-6-(erythro-1,2,3-trihydroxypropyl) dihydropteridine triphosphate hydrolase, EC 3.5.4.16
   2,5-Diamino-6-(5'-triphosphoryl-3',4'-trihydroxy-2'-oxopentyl)- amino-4-oxopyrimidine → H2O + 7,8-Dihydroneopterin 3'-triphosphate  (cytosol)
   Genes: ACPL_RS39580
   KEGG R04639

11. 2-Amino-4-hydroxy-6-(erythro-1,2,3-trihydroxypropyl) dihydropteridine triphosphate phosphohydrolase (alkaline optimum), EC 3.1.3.1
   3 H2O + 7,8-Dihydroneopterin 3'-triphosphate → 3 Phosphate + 3 H+ + Dihydroneopterin  (cytosol)
   Genes: ACPL_RS33475 and ACPL_RS23195 and ACPL_RS33480
   KEGG R04620

12. 2-amino-4-hydroxy-6-(D-erythro-1,2,3-trihydroxypropyl)-7,8-dihydropteridine glycolaldehyde-lyase, EC 4.1.2.25
   Dihydroneopterin ⇌ Glycolaldehyde + 6-hydroxymethyl dihydropterin  (cytosol)
   Genes: ACPL_RS39530
   KEGG R03504

13. ATP:2-amino-4-hydroxy-6-hydroxymethyl-7,8-dihydropteridine 6'-pyrophosphotransferase, EC 2.7.6.3
   ATP + 6-hydroxymethyl dihydropterin ⇌ AMP + H+ + 2-Amino-4-hydroxy-6-hydroxymethyl-7-8-dihydropteridinediphosphate  (cytosol)
   Genes: ACPL_RS39525
   KEGG R03503

Subsystem: Folate biosynthesis